A KEGG organism pathway
Organism: Escherichia coli O83:H1 NRG 857C (AIEC) (Prokaryotes > Bacteria > Enterobacteria > Escherichia)
Projected from a reference pathway through KEGG orthologs, so not all of it need apply to this organism.

## Reactions
- L-Glutamate => L-Glutamyl 5-phosphate. ATP + L-Glutamate <=> ADP + L-Glutamyl 5-phosphate (R00239, EC 2.7.2.11). Catalysed by glutamate 5-kinase: NRG857_01315.
- L-Glutamyl 5-phosphate => L-Glutamate 5-semialdehyde. L-Glutamate 5-semialdehyde + Orthophosphate + NADP+ <=> L-Glutamyl 5-phosphate + NADPH + H+ (R03313, EC 1.2.1.41). Catalysed by glutamate-5-semialdehyde dehydrogenase: proA (NRG857_01320).

This pathway is Carbapenem biosynthesis - Escherichia coli O83:H1 NRG 857C (AIEC).
KEGG pathway eln00332
Class: Metabolism > Biosynthesis of other secondary metabolites

Carbapenems are broad-spectrum beta-lactam antibiotics, which are often considered as the antibiotics of last resort. A naturally occurring carbapenem, thienamycin, was first discovered in Streptomyces cattleya. This diagram shows how a simple carbapenem, carbapenem-3-carboxylate, is synthesized from malonyl-CoA and pyrroline-5-carboxylate. For structurally complex carbapenems, such as thienamycin, olivanic acid, epi-thienamycin and carbapenems of the OA-6129 group, uncertainty remains about the mechanism and timing for the inversion of the C-5 carbapenam bridgehead, the desaturation of the C-2/C-3 bond and the attachment of the C-2 and C-6 side chains.
